Mada106 (Talon-Jost/SynCom): di-trans,poly-cis-undecaprenyl phosphate biosynthesis
Organism: an organism or community that the file does not name
9 reactions and 2 genes.

reaction | equation | compartment | EC | gene rule | PMID
rxn04308_c0: (2E,6E)-farnesyl-diphosphate:isopentenyl-diphosphate cistransferase (adding 8 isopentenyl units) | 7 Isopentenyldiphosphate + trans,trans,cis-Geranylgeranyl diphosphate → 7 PPi + 7 H+ + Bactoprenyl diphosphate | cytosol | 2.5.1.31 | gnl_DSMZ_unitig_0_quiver_consensus_1935118_1934267 | -
rxn03901_c0: Undecaprenyl-diphosphate phosphohydrolase | H2O + Bactoprenyl diphosphate → Phosphate + 2 H+ + Undecaprenylphosphate | cytosol | 3.6.1.27 | gnl_DSMZ_unitig_0_quiver_consensus_2081789_2080959 | -
rxn33834_c0: trans,trans,cis-geranylgeranyl-diphosphate:isopentenyl-diphosphate | H+ + Isopentenyldiphosphate + trans,trans,cis-Geranylgeranyl diphosphate → PPi + ditrans,dicis-Pentaprenyl diphosphate | cytosol | 2.5.1.31 | gnl_DSMZ_unitig_0_quiver_consensus_1935118_1934267 | -
rxn33576_c0: ditrans,dicis-pentaprenyl-diphosphate:isopentenyl-diphosphate | Isopentenyldiphosphate + ditrans,dicis-Pentaprenyl diphosphate → PPi + H+ + ditrans,tricis-Hexaprenyl diphosphate | cytosol | 2.5.1.31 | gnl_DSMZ_unitig_0_quiver_consensus_1935118_1934267 | -
rxn33320_c0: ditrans,tricis-hexaprenyl-diphosphate:isopentenyl-diphosphate | Isopentenyldiphosphate + ditrans,tricis-Hexaprenyl diphosphate → PPi + H+ + ditrans,tetracis-Heptaprenyl diphosphate | cytosol | 2.5.1.31 | gnl_DSMZ_unitig_0_quiver_consensus_1935118_1934267 | -
rxn33047_c0: ditrans,tetracis-heptaprenyl-diphosphate:isopentenyl-diphosphate | Isopentenyldiphosphate + ditrans,tetracis-Heptaprenyl diphosphate → PPi + H+ + ditrans,pentacis-Octaprenyl diphosphate | cytosol | 2.5.1.31 | gnl_DSMZ_unitig_0_quiver_consensus_1935118_1934267 | -
rxn32808_c0: ditrans,pentacis-octaprenyl-diphosphate:isopentenyl-diphosphate | Isopentenyldiphosphate + ditrans,pentacis-Octaprenyl diphosphate → PPi + H+ + ditrans,hexacis-Nonaprenyl diphosphate | cytosol | 2.5.1.31 | gnl_DSMZ_unitig_0_quiver_consensus_1935118_1934267 | -
rxn32623_c0: ditrans,hexacis-nonaprenyl-diphosphate:isopentenyl-diphosphate | Isopentenyldiphosphate + ditrans,hexacis-Nonaprenyl diphosphate → PPi + 3 H+ + all trans Decaprenyl diphosphate | cytosol | 2.5.1.31 | gnl_DSMZ_unitig_0_quiver_consensus_1935118_1934267 | -
rxn33674_c0: Di-trans-poly-cis-decaprenylcistransferase | Isopentenyldiphosphate + all trans Decaprenyl diphosphate → PPi + H+ + Bactoprenyl diphosphate | cytosol | 2.5.1.31 | gnl_DSMZ_unitig_0_quiver_consensus_1935118_1934267 | -